Fructose and mannose metabolism in Synechocystis sp. PCC 6803
Subsystem of iSynCJ816 (knicos/GEM), a genome-scale metabolic model of Synechocystis sp. PCC 6803. It holds 8 reactions and 12 genes.

1. D-fructokinase // D-fructose(D-mannose)kinase // fructokinase // fructokinase (phosphorylating) (HEX7), EC 2.7.1.1
   ATP + D-Fructose <-> ADP + D-Fructose 6-phosphate + H+  (cytosol)
   Genes: slr1448

2. mannose-6-phosphate isomerase (MAN6PI), EC 5.4.2.8
   D-Mannose 6-phosphate <-> D-Fructose 6-phosphate  (cytosol)
   Genes: slr0493

3. D-Fructose 1-phosphate D-glyceraldehyde-3-phosphate-lyase (FBA2), EC 4.1.2.13
   D-Fructose 1-phosphate <-> Glycerone phosphate + D-Glyceraldehyde  (cytosol)
   Genes: sll0018 or slr0943

4. phosphomannomutase (PMANM), EC 5.4.2.8
   D-Mannose 1-phosphate <-> D-Mannose 6-phosphate  (cytosol)
   Genes: sll1496 or slr1334

5. mannose-1-phosphate guanylyltransferase (MAN1PT), EC 2.7.7.13
   GTP + H+ + D-Mannose 1-phosphate -> GDP-mannose + Diphosphate  (cytosol)
   Genes: sll1496 or sll1558

6. mannose-1-phosphate guanylyltransferase(GDP) (MAN1PT2), EC 2.7.7.22
   GDP-mannose + Orthophosphate -> GDP + H+ + D-Mannose 1-phosphate  (cytosol)
   Genes: sll1370 or slr2074

7. GDP-D-mannose dehydratase (GMANDi), EC 4.2.1.47
   GDP-mannose -> GDP-4-dehydro-6-deoxy-D-mannose + H2O  (cytosol)
   Genes: sll1212 or slr1072

8. GDP-L-fucose synthase (GFUCS), EC 1.1.1.271
   GDP-4-dehydro-6-deoxy-D-mannose + H+ + NADPH <-> GDP-L-fucose + NADP+  (cytosol)
   Genes: sll1213

Genes: slr1448, slr0493, sll1496, slr1334, sll1558, sll1370, slr2074, sll1212, slr1072, sll1213, sll0018, slr0943